One subsystem of 52022.0 (lanl/friendlyNets), a genome-scale metabolic model of Allomeiothermus silvanus: 13 reactions and 19 genes.
The model file names no subsystems; reactions are grouped by the subsystem or pathway that their identifiers have in BiGG, VMH, KEGG or MetaCyc, so a group may be only a fragment of its pathway.

reaction | equation | compartment | EC | gene rule | PMID
ATP:D-ribose 5-phosphotransferase | ATP + D-Ribose → ADP + H+ + ribose-5-phosphate | cytosol | 2.7.1.15 | MBI5811061.1 or MBI5812489.1 or MBI5811154.1 or MBI5813384.1 or MBI5811873.1 | -
D-ribose-5-phosphate aldose-ketose-isomerase | ribose-5-phosphate ⇌ D-Ribulose5-phosphate | cytosol | 5.3.1.6 | MBI5811630.1 | -
ATP:D-ribose-5-phosphate diphosphotransferase | ATP + ribose-5-phosphate ⇌ AMP + H+ + PRPP | cytosol | 2.7.6.1 | MBI5813312.1 or MBI5813465.1 | -
Sedoheptulose-7-phosphate:D-glyceraldehyde-3-phosphate glycolaldehyde transferase | Glyceraldehyde3-phosphate + Sedoheptulose7-phosphate ⇌ ribose-5-phosphate + D-Xylulose5-phosphate | cytosol | 2.2.1.1 | MBI5813855.1 or MBI5813482.1 or MBI5813445.1 | -
D-Ribose 1,5-phosphomutase | Ribose 1-phosphate ⇌ ribose-5-phosphate | cytosol | 5.4.2.2, 5.4.2.7 | MBI5812644.1 | -
ATP:(R)-glycerate 2-phosphotransferase | Glycerate + ATP → 2-Phospho-D-glycerate + ADP + H+ | cytosol | 2.7.1.-, 2.7.1.165, 2.7.1.31 | MBI5812236.1 | -
6-Phospho-D-glucono-1,5-lactone lactonohydrolase | 6-phospho-D-glucono-1-5-lactone + H2O → H+ + 6-Phospho-D-gluconate | cytosol | 3.1.1.31 | MBI5812953.1 | -
6-Phospho-D-gluconate:NADP+ 2-oxidoreductase (decarboxylating) | NADP + 6-Phospho-D-gluconate → NADPH + CO2 + D-Ribulose5-phosphate | cytosol | 1.1.1.351, 1.1.1.44 | MBI5812951.1 | -
2-Deoxy-D-ribose 1-phosphate 1,5-phosphomutase | deoxyribose-1-phosphate ⇌ deoxyribose-5-phosphate | cytosol | 5.4.2.7 | MBI5812644.1 | -
2-deoxy-D-ribose-5-phosphate acetaldehyde-lyase (D-glyceraldehyde-3-phosphate-forming) | deoxyribose-5-phosphate ⇌ Acetaldehyde + Glyceraldehyde3-phosphate | cytosol | 4.1.2.4 | MBI5813160.1 or MBI5811161.1 | -
Deoxyribokinase | ADP + H+ + deoxyribose-5-phosphate ⇌ Thyminose + ATP | cytosol | 2.7.1.15 | MBI5811061.1 or MBI5812489.1 or MBI5811154.1 or MBI5813384.1 or MBI5811873.1 | -
D-Gluconate:(acceptor) 2-oxidoreductase | GLCN + FAD + H+ ⇌ 2-Dehydro-D-gluconate + FADH2 | cytosol | 1.1.99.3 | MBI5811765.1 | -
ATP:D-Gluconate 6-phosphotransferase | ATP + GLCN → ADP + H+ + 6-Phospho-D-gluconate | cytosol | 2.7.1.12 | MBI5812320.1 | -

Genes: MBI5811630.1, MBI5811061.1, MBI5812489.1, MBI5811154.1, MBI5813384.1, MBI5811873.1, MBI5812236.1, MBI5812953.1, MBI5812644.1, MBI5813160.1, MBI5811161.1, MBI5813312.1, MBI5813465.1, MBI5812951.1, MBI5811765.1, MBI5813855.1, MBI5813482.1, MBI5813445.1, MBI5812320.1

Subsystem: Pentose phosphate pathway